Valine, leucine and isoleucine degradation in Serratia marcescens
Subsystem of Serratia_marcescens_subsp__marcescens_ATCC_13880_SEED_model (auz107/DS_Lab), a genome-scale metabolic model of Serratia marcescens. It holds 8 reactions and 9 genes.
The model file names no subsystems; reactions are grouped by the subsystem or pathway that their identifiers have in BiGG, VMH, KEGG or MetaCyc, so a group may be only a fragment of its pathway.

1. (S)-3-Hydroxyisobutyryl-CoA hydro-lyase (rxn02949_c0), EC 4.2.1.17
   Methacrylyl-CoA + H2O <=> (S)-3-Hydroxyisobutyryl-CoA  (cytosol_0)
   Genes: kb|g.242798.CDS.2677 or kb|g.242798.CDS.4118 or kb|g.242798.CDS.1313 or kb|g.242798.CDS.52

2. (2S,3S)-3-hydroxy-2-methylbutanoyl-CoA:NAD+ oxidoreductase (rxn02933_c0), EC 1.1.1.35
   2-methyl-3-hydroxy-butyryl-CoA + NAD <=> H+ + 2-Methylacetoacetyl-CoA + NADH  (cytosol_0)
   Genes: unknown gene and (kb|g.242798.CDS.2677 or kb|g.242798.CDS.4209 or kb|g.242798.CDS.52)

3. Propanoyl-CoA:acetyl-CoA C-acyltransferase (rxn00676_c0), EC 2.3.1.16
   Propionyl-CoA + Acetyl-CoA <=> 2-Methylacetoacetyl-CoA + CoA  (cytosol_0)
   Genes: kb|g.242798.CDS.2039 or kb|g.242798.CDS.809

4. L-Leucine:2-oxoglutarate aminotransferase (rxn00806_c0), EC 2.6.1.6
   2-Oxoglutarate + L-Leucine <=> 4MOP + L-Glutamate  (cytosol_0)
   Genes: kb|g.242798.CDS.1160

5. L-Isoleucine:2-oxoglutarate aminotransferase (rxn01575_c0), EC 2.6.1.42
   2-Oxoglutarate + L-Isoleucine <=> 3MOP + L-Glutamate  (cytosol_0)
   Genes: kb|g.242798.CDS.1160

6. L-Valine:2-oxoglutarate aminotransferase (rxn00903_c0), EC 2.6.1.6
   2-Oxoglutarate + L-Valine <=> 3-Methyl-2-oxobutanoate + L-Glutamate  (cytosol_0)
   Genes: kb|g.242798.CDS.1160

7. L-Alanine:3-oxopropanoate aminotransferase (rxn02925_c0), EC 2.6.1.18
   3-Oxo-2-methylpropanoate + L-Alanine <=> L-3-Amino-isobutyrate + Pyruvate  (cytosol_0)
   Genes: kb|g.242798.CDS.67

8. (2S,3S)-3-Hydroxy-2-methylbutanoyl-CoA hydro-liase (rxn02934_c0), EC 4.2.1.17
   2-methyl-3-hydroxy-butyryl-CoA <=> H2O + Tiglyl-CoA  (cytosol_0)
   Genes: kb|g.242798.CDS.2677 or kb|g.242798.CDS.4118 or kb|g.242798.CDS.1313 or kb|g.242798.CDS.52